Primary bile acid biosynthesis in Staphylococcus saprophyticus subsp. saprophyticus ATCC 15305 = NCTC 7292
Subsystem of 342451.11 (emmamglass/PATHGENN), a genome-scale metabolic model of Staphylococcus saprophyticus subsp. saprophyticus ATCC 15305 = NCTC 7292. It holds 4 reactions and 1 gene.
The model file names no subsystems; reactions are grouped by the subsystem or pathway that their identifiers have in BiGG, VMH, KEGG or MetaCyc, so a group may be only a fragment of its pathway.
The model names genes by KEGG entries, such as cbb:CLD_2374. These are probably homologs, not this organism's own genes.

1. Glycochenodeoxycholate amidohydrolase (rxn02795_c), EC 3.5.1.24
   Glycochenodeoxycholate + H2O <=> Chenodiol + Glycine  (cytosol)
   Genes: cbb:CLD_2374

2. Glycocholate amidohydrolase (rxn04068_c), EC 3.5.1.24
   Glycocholate + H2O <=> Cholate + Glycine  (cytosol)
   Genes: cbb:CLD_2374

3. Taurocholate amidohydrolase (rxn02015_c), EC 3.5.1.24
   Taurocholate + H2O <=> Taurine + Cholate  (cytosol)
   Genes: cbb:CLD_2374

4. chenodeoxycholoyltaurine amidohydrolase (rxn02796_c), EC 3.5.1.24, 3.5.1.74
   Taurochenodeoxycholate + H2O <=> Taurine + Chenodiol  (cytosol)
   Genes: cbb:CLD_2374